Reactions with no subsystem in an organism or community that the file does not name
Subsystem of ModelinRefCondition_dgdg181_9_c (bgoli/cbmpy-dev), a genome-scale metabolic model of an organism or community that the file does not name. It holds 47 reactions.

1. BiomassLipid
   0.13211 Digalactosyl-diacylglycerol(n-C16) + 0.009757 Digalactosyl-diacylglycerol(n-C16_1) + 0.00226 Digalactosyl-diacylglycerol(n-C18_0) + 0.002953 Digalactosyl-diacylglycerol(n-C18_1) + 0.002953 Digalactosyl-diacylglycerol(n-C18_1) + 0.033727 Digalactosyl-diacylglycerol(n-C18_2) + 0.073361 Digalactosyl-diacylglycerol(n-C18_3) + 0.000963 Digalactosyl-diacylglycerol(n-C18_3) + 0.00398 Digalactosyl-diacylglycerol(n-C18_4) + 0.192938 1,2-Diacyl-3-beta-D-galactosyl-sn-glycerol (n-C16) + 0.01123 1,2-Diacyl-3-beta-D-galactosyl-sn-glycerol (n-C16_1) + 0.000497 1,2-Diacyl-3-beta-D-galactosyl-sn-glycerol (n-C18_0) + 0.004602 1,2-Diacyl-3-beta-D-galactosyl-sn-glycerol (n-C18_1) + 0.004602 1,2-Diacyl-3-beta-D-galactosyl-sn-glycerol (n-C18_1) + 0.061434 1,2-Diacyl-3-beta-D-galactosyl-sn-glycerol (n-C18_2) + 0.091587 1,2-Diacyl-3-beta-D-galactosyl-sn-glycerol (n-C18_3) + 0.00046 1,2-Diacyl-3-beta-D-galactosyl-sn-glycerol (n-C18_3) + 0.002761 1,2-Diacyl-3-beta-D-galactosyl-sn-glycerol (n-C18_4) + 0.05087 Phosphatidylglycerol (dihexadecanoyl, n-C16_0) + 0.000867 Phosphatidylglycerol (dihexadec-9-enoyl, n-C16_1) + 0.001744 Phosphatidylglycerol (dioctadecanoyl, n-C18_0) + 0.003246 Phosphatidylglycerol (dioctadec-9-enoyl, n-C18_1) + 0.003246 Phosphatidylglycerol (dioctadec-enoyl, n-C18_1) + 0.032967 Phosphatidylglycerol (dioctadec-9-12-dienoyl, n-C18_2) + 6e-06 Phosphatidylglycerol (dioctadec-6-9-12-trienoyl, n-C18_3) + 0.008236 Phosphatidylglycerol (dioctadec-9-12-15-trienoyl, n-C18_3) + 6e-06 Phosphatidylglycerol (dioctadec-6-9-12-15-tetraenoyl, n-C18_4) + 0.151958 Sulfoquinovosyldiacylglycerol (n-C16_0) + 0.017555 Sulfoquinovosyldiacylglycerol (n-C16_1) + 0.003336 Sulfoquinovosyldiacylglycerol (n-C18_0) + 0.01952 Sulfoquinovosyldiacylglycerol (n-C18_1) + 0.01952 Sulfoquinovosyldiacylglycerol (n-C18_1) + 0.051887 Sulfoquinovosyldiacylglycerol (n-C18_2) + 0.001606 Sulfoquinovosyldiacylglycerol (n-C18_3) + 0.002224 Sulfoquinovosyldiacylglycerol (n-C18_3) + 6e-06 Sulfoquinovosyldiacylglycerol (n-C18_4) → Biomass Lipid  (cytosol)

2. BiomassMixo
   4.60008 Biomass Protein [cytosol] + 0.100827 Biomass DNA [cytosol] + 0.530238 Biomass RNA [cytosol] + 0.025228 Biomass Peptidoglycan [periplasm] + 0.025228 Biomass LPS [cytosol] + 0.157195 Biomass Lipid [cytosol] + 0.0684302 Biomass Soluble Pool [cytosol] + 0.232742 Biomass Ion [cytosol] + 0.0109472 Biomass Pigment [cytosol] + 16.8801 ATP [cytosol] + 12.28 H2O [cytosol] → 16.8801 ADP [cytosol] + 16.8801 H+ [cytosol] + 16.8725 Phosphate [cytosol]

3. BiomassHetero
   4.60008 Biomass Protein [cytosol] + 0.100827 Biomass DNA [cytosol] + 0.530238 Biomass RNA [cytosol] + 0.025228 Biomass Peptidoglycan [periplasm] + 0.025228 Biomass LPS [cytosol] + 0.157195 Biomass Lipid [cytosol] + 0.0684302 Biomass Soluble Pool [cytosol] + 0.232742 Biomass Ion [cytosol] + 0.0109472 Biomass Pigment [cytosol] + 17.7001 ATP [cytosol] + 13.1 H2O [cytosol] → 17.7001 ADP [cytosol] + 17.7001 H+ [cytosol] + 17.6925 Phosphate [cytosol]

4. BiomassAuto
   4.60008 Biomass Protein [cytosol] + 0.100827 Biomass DNA [cytosol] + 0.530238 Biomass RNA [cytosol] + 0.025228 Biomass Peptidoglycan [periplasm] + 0.025228 Biomass LPS [cytosol] + 0.157195 Biomass Lipid [cytosol] + 0.0684302 Biomass Soluble Pool [cytosol] + 0.232742 Biomass Ion [cytosol] + 0.0109472 Biomass Pigment [cytosol] + 0.21031 Biomass Glycogen [cytosol] + 31.8401 ATP [cytosol] + 27.24 H2O [cytosol] → 31.8401 ADP [cytosol] + 31.8401 H+ [cytosol] + 31.8325 Phosphate [cytosol]

5. BiomassGlycogen
   Glycogen → Biomass Glycogen  (cytosol)

6. DNA (cytosine-5-)-methyltransferase (DNAMT_syn)
   S-Adenosyl-L-methionine + DNA → H+ + S-Adenosyl-L-homocysteine + DNA 5-methylcytosine  (cytosol)

7. hydroxypyruvate reductase (NADH) (HPYRR2_syn)
   H+ + NADH + Hydroxypyruvate → NAD+ + (R)-Glycerate  (cytosol)

8. aldehyde dehydrogenase (acetaldehyde, NAD) (ALDD2xr)
   NAD+ + H2O + Acetaldehyde ⇌ 2 H+ + NADH + Acetate  (cytosol)

9. ornithine transacetylase reversible (ORNTACr)
   L-Glutamate + N2-Acetyl-L-ornithine ⇌ N-Acetyl-L-glutamate + Ornithine  (cytosol)

10. MNXR6118
   dTDPglucose ⇌ dTDPgalactose  (cytosol)

11. MNXR33817
   CTP + D-Glucose 1-phosphate + H+ → CDPglucose + Diphosphate  (cytosol)

12. acetohydroxy acid isomeroreductase (KARA1i)
   H+ + NADPH + (S)-2-Acetolactate → NADP+ + (R)-2,3-Dihydroxy-3-methylbutanoate  (cytosol)

13. acetyl-CoA carboxylase, reversible reaction (ACCOACr)
   ATP + Acetyl-CoA + Bicarbonate ⇌ ADP + H+ + Malonyl-CoA + Phosphate  (cytosol)

14. BiomassSolubleP
   0.309673 Chlorophyll a + 0.0032588 5-Methyltetrahydrofolate + 0.000782257 Undecaprenyl diphosphate + 0.0985574 Spermidine + 0.0240303 Phylloquinone + 0.00143602 Succinyl-CoA + 0.00326318 5,10-Methylenetetrahydrofolate + 0.0032588 Reduced glutathione + 0.0032588 Heme O + 0.0032588 Heme A + 0.00326362 Protoheme + 0.00326318 FAD + 0.0032588 S-Adenosyl-L-methionine + 0.000652738 NADH + 0.0261098 NAD+ + 0.0048955 NADPH + 0.00163188 NADP+ + 0.00407715 Acetyl-CoA + 0.000456918 Malonyl-CoA + 0.00244775 CoA + 0.00326362 Riboflavin + 0.0032588 Adenosylcobalamin + 0.486189 Putrescine + 0.0032588 10-Formyltetrahydrofolate + 0.00326362 5,6,7,8-Tetrahydrofolate + 0.0032588 chorismate → Biomass Soluble Pool  (cytosol)

15. B-ketotiolase (BKTIO_syn)
   2 Acetyl-CoA → Acetoacetyl-CoA + CoA  (cytosol)

16. thiamine-phosphate kinase (TMPKr)
   ATP + Thiamin monophosphate ⇌ ADP + Thiamine diphosphate  (cytosol)

17. MNXR7081
   5-Guanidino-2-oxopentanoate → 4-Guanidinobutanal + CO2  (cytosol)

18. 1-(5-phosphoribosyl)-5-[(5-phosphoribosylamino)methylideneamino)imidazole-4-carboxamide isomerase (irreversible) (PRMICIi)
   1-(5-Phosphoribosyl)-5-[(5-phosphoribosylamino)methylideneamino]imidazole-4-carboxamide → 5-[(5-phospho-1-deoxyribulos-1-ylamino)methylideneamino]-1-(5-phosphoribosyl)imidazole-4-carboxamide  (cytosol)

19. ferredoxin_thioredoxin reductase (FTR), EC 1.8.7.2
   2 H+ + 2 Reduced ferredoxin + Oxidized thioredoxin → 2 Oxidized ferredoxin + Reduced thioredoxin  (cytosol)

20. 23BDD
   R-Acetoin + NADPH + H+ ⇌ NADP+ + butane-2,3-diol  (cytosol)

21. ketol-acid reductoisomerase (2-Aceto-2-hydroxybutanoate) (KARA2i)
   H+ + NADPH + (S)-2-Aceto-2-hydroxybutanoate → NADP+ + (R)-2,3-Dihydroxy-3-methylpentanoate  (cytosol)

22. MNXR15637
   5,10-Methenyltetrahydrofolate + N1-(5-Phospho-D-ribosyl)glycinamide + H2O → 2 H+ + 5,6,7,8-Tetrahydrofolate + N2-Formyl-N1-(5-phospho-D-ribosyl)glycinamide  (cytosol)

23. MNXR33992
   H2O + L-Glutamate + H+ + 2,3,4,5-Tetrahydrodipicolinate → LL-2,6-Diaminoheptanedioate + 2-Oxoglutarate  (cytosol)

24. ACONT1
   Citrate ⇌ H2O + cis-Aconitate  (cytosol)

25. ACONT2
   cis-Aconitate + H2O ⇌ Isocitrate  (cytosol)

26. shikimate dehydrogenase (SHK3D)
   H+ + NADPH + 3-Dehydroshikimate → NADP+ + Shikimate  (cytosol)

27. Glycolate oxidase (nadh) (GLYCTO_syn)
   NAD+ + Glycolate → H+ + NADH + Glyoxylate  (cytosol)

28. serine-glyoxilate aminotransferase(2) (SPT_syn2)
   L-Alanine + Glyoxylate ⇌ Pyruvate + Glycine  (cytosol)

29. BiomassProtein
   0.0849442 L-Alanine + 0.050423 L-Arginine + 0.0405602 L-Asparagine + 0.050323 L-Aspartate + 0.00996374 L-Cysteine + 0.0556556 L-Glutamine + 0.0605881 L-Glutamate + 0.0738726 Glycine + 0.018619 L-Histidine + 0.0628011 L-Isoleucine + 0.114131 L-Leucine + 0.0418688 L-Lysine + 0.0196255 L-Methionine + 0.040158 L-Phenylalanine + 0.0513274 L-Proline + 0.0580707 L-Serine + 0.0549512 L-Threonine + 0.0154991 L-Tryptophan + 0.0291865 L-Tyrosine + 0.0674315 L-Valine + 4.32 ATP + 4.32 H2O → 4.32 ADP + 4.32 Phosphate + 4.32 H+ + Biomass Protein  (cytosol)

30. L-alanine dehydrogenase (ALAD_syn)
   H+ + NADH + Pyruvate + Ammonium → NAD+ + H2O + L-Alanine  (cytosol)

31. Acetyl-CoA ACP transacylase (ACOATA_syn)
   acyl carrier protein + Acetyl-CoA ⇌ CoA + Acetyl-ACP  (cytosol)

32. Glucose-6-phosphate isomerase (2) (PGI2)
   D-Glucose 6-phosphate ⇌ D-Fructose 6-phosphate  (cytosol)

33. protochlorophyllide oxidoreductase (POR)
   H+ + NADPH + Protochlorophyllide → NADP+ + Chlorophyllide a  (cytosol)

34. BiomassIon
   0.726986 potassium + 0.0488094 Ammonium + 0.0325395 magnesium + 0.0193863 Calcium + 0.0292857 Fe2+ + 0.0292857 Fe3+ + 0.0129242 Cu2+ + 0.0130144 Mn2+ + 0.0130157 Molybdate + 0.0130157 Co2+ + 0.0129242 Zinc + 0.0162712 Sulfate + 0.0162712 Phosphate + 0.0162712 Sodium → Biomass Ion  (cytosol)

35. dihydoorotic acid dehydrogenase (DHORD)
   O2 + (S)-Dihydroorotate ⇌ Hydrogen peroxide + Orotate  (cytosol)

36. threonine-phosphate synthase (THRPS)
   ATP + L-Threonine → ADP + H+ + L-Threonine O-3-phosphate  (cytosol)

37. 3-phosphoshikimate 1-carboxyvinyltransferase, irreversible (PSCVTi)
   Phosphoenolpyruvate + Shikimate 5-phosphate → Phosphate + 5-O-(1-Carboxyvinyl)-3-phosphoshikimate  (cytosol)

38. BiomassDNA
   0.260952 dATP + 0.23825 dCTP + 0.238944 dGTP + 0.261854 dTTP + 3.36 ATP + 3.36 H2O → 3.36 ADP + 3.36 Phosphate + 3.36 H+ + Diphosphate + Biomass DNA  (cytosol)

39. L-Arginine deiminase (ARGD)
   H2O + L-Arginine → Ammonium + L-Citrulline  (cytosol)

40. BiomassRNA
   2.66686 ATP + 0.259035 UTP + 0.234046 CTP + 0.250058 GTP + 2.41 H2O → 2.41 ADP + 2.41 Phosphate + 2.41 H+ + Diphosphate + Biomass RNA  (cytosol)

41. O-Acetyl-L-homoserine acetate-lyase (adding methanethiol) (METACH)
   Hydrogen sulfide + O Acetyl L homoserine → H+ + Acetate + L-Homocysteine  (cytosol)

42. BiomassLPS
   Lipid A Disaccharide → Biomass LPS  (cytosol)

43. 3-hydroxyisobutyrate dehydrogenase (HIBD_syn)
   NAD+ + 3-Hydroxy-2-methylpropanoate → H+ + NADH + (S)-Methylmalonate semialdehyde  (cytosol)

44. BiomassPigment
   0.147453 gamma-Carotene + 0.31261 beta-Carotene + 0.265419 Zeaxanthin + 0.230031 Echinenone + 0.00132253 gamma-Tocopherol + 0.0240463 alpha-Tocopherol + 0.0204399 delta-Tocopherol + 0.00132253 beta-Tocopherol → Biomass Pigment  (cytosol)

45. deoxyadenylate kinase (ADK_syn)
   ATP + dAMP ⇌ ADP + dADP  (cytosol)

46. glyceraldehyde-3-phosphate dehydrogenase (GAPDi)
   NAD+ + Phosphate + Glyceraldehyde 3-phosphate → H+ + NADH + 3-Phospho-D-glyceroyl phosphate  (cytosol)

47. dethiobiotin synthase (DBTSr)
   ATP + CO2 + 7,8-Diaminononanoate ⇌ ADP + 3 H+ + Phosphate + Dethiobiotin  (cytosol)